# De Novo Triacylglycerol Biosynthesis TG(10:0/18:0/i-15:0) (SMP0031828, PW032727)

Organism: Homo sapiens
Category: Metabolic

## Summary
A triglyceride (TG, triacylglycerol, TAG, or triacylglyceride) is an ester derived from glycerol and three fatty acids. Triglycerides are the main constituents of body fat in humans and other animals, as well as vegetable fat. They are also present in the blood to enable the bidirectional transference of adipose fat and blood glucose from the liver, and are a major component of human skin oils. (Wikipedia) De novo biosynthesis of triglycerides is also known as the phosphatidic acid pathway, and it is mainly associated with the liver and adipose tissue. All membrane-localized enzymes are coloured dark green in the image. First, dihydroxyacetone phosphate (or glycerone phosphate) from glycolysis is used by the cytosolic enzyme glycerol-3-phosphate dehydrogenase [NAD(+)] to synthesize sn-glycerol 3-phosphate. Second, the mitochondrial outer membrane enzyme glycerol-3-phosphate acyltransferase esterifies an acyl-group to the sn-1 position of sn-glycerol 3-phosphate to form 1-acyl-sn-glycerol 3-phosphate (lysophosphatidic acid or LPA). The next three steps are localized to the endoplasmic reticulum membrane. The enzyme 1-acyl-sn-glycerol-3-phosphate acyltransferase converts LPA into phosphatidic acid (1,2-diacyl-sn-glycerol 3-phosphate) by esterifying an acyl-group to the sn-2 position of the glycerol backbone. Next, magnesium-dependent phosphatidate phosphatase catalyzes the conversion of phosphatidic acid into diacylglycerol. Last, the enzyme diacylglycerol O-acyltransferase synthesizes triacylglycerol from diacylglycerol and a fatty acyl-CoA.

## Steps
1. NADH + Dihydroxyacetone phosphate + Hydrogen Ion => NAD + Glycerol 3-phosphate; catalysed by Glycerol-3-phosphate dehydrogenase [NAD(+)], cytoplasmic (GPD1)
2. Decanoyl-CoA + Glycerol 3-phosphate => Coenzyme A + LPA(10:0/0:0); catalysed by Glycerol-3-phosphate acyltransferase 1, mitochondrial (GPAM)
3. Stearoyl-CoA + LPA(10:0/0:0) => Coenzyme A + PA(10:0/18:0); catalysed by 1-acyl-sn-glycerol-3-phosphate acyltransferase alpha (AGPAT1)
4. Water + PA(10:0/18:0) => DG(10:0/18:0/0:0) + Phosphate; catalysed by Phosphatidate phosphatase LPIN1 (LPIN1)
5. Isopentadecanoyl-CoA + DG(10:0/18:0/0:0) => Coenzyme A + TG(10:0/18:0/i-15:0); catalysed by Diacylglycerol O-acyltransferase 1 (DGAT1)

## Linked pathways
Glycolysis via Dihydroxyacetone phosphate

## Proteins
Glycerol-3-phosphate acyltransferase 1, mitochondrial (GPAM, Q9HCL2); Glycerol-3-phosphate dehydrogenase [NAD(+)], cytoplasmic (GPD1, P21695); 1-acyl-sn-glycerol-3-phosphate acyltransferase alpha (AGPAT1, Q99943); Diacylglycerol O-acyltransferase 1 (DGAT1, O75907); Phosphatidate phosphatase LPIN1 (LPIN1, Q14693)

## Metabolites
Coenzyme A; DG(10:0/18:0/0:0); Decanoyl-CoA; Dihydroxyacetone phosphate; Glycerol 3-phosphate; Hydrogen Ion; Isopentadecanoyl-CoA; LPA(10:0/0:0); NAD; NADH; PA(10:0/18:0); Phosphate; Stearoyl-CoA; TG(10:0/18:0/i-15:0); Water

## References
PMID 18238778, PMID 21873652, PMID 16214399, PMID 8944226, PMID 24549054, PMID 7772607, PMID 14702039, PMID 17974005